Lysine biosynthesis in Arabidopsis thaliana
Subsystem of manualGapfilling (sysbiolux/ISB705MetabolicNetworkModeling), a genome-scale metabolic model of Arabidopsis thaliana. It holds 9 reactions and 11 genes.

1. ATP:L-aspartate 4-phosphotransferase (R00480_c)
   ATP_c + L-Aspartate_c => 4-Phospho-L-aspartate + ADP_c  (unknownCompartment3)
   Genes: AK-HSDH I or AK-HSDH II

2. L-Aspartate-4-semialdehyde:NADP+ oxidoreductase (phosphorylating) (R02291_c)
   4-Phospho-L-aspartate + H+_c + NADPH => L-Aspartate 4-semialdehyde + NADP+ + Orthophosphate_c  (unknownCompartment3)
   Genes: AT1G14810

3. L-Homoserine:NAD+ oxidoreductase (R01773_c)
   H+_c + L-Aspartate 4-semialdehyde + NADH => L-Homoserine + NAD+  (unknownCompartment3)
   Genes: AK-HSDH I or AK-HSDH II

4. L-Aspartate-4-semialdehyde hydro-lyase (adding pyruvate and (R02292_c)
   L-Aspartate 4-semialdehyde + Pyruvate_c => 2 H2O_c + L-2,3-Dihydrodipicolinate  (unknownCompartment3)
   Genes: DHDPS2

5. LL-2,6-diaminoheptanedioate:2-oxoglutarate aminotransferase (R07613_c)
   2,3,4,5-Tetrahydrodipicolinate + H2O_c + L-Glutamate_c => 2-Oxoglutarate_c + LL-2,6-Diaminoheptanedioate  (unknownCompartment3)
   Genes: AGD2

6. LL-2,6-Diaminoheptanedioate 2-epimerase (R02735_c)
   LL-2,6-Diaminoheptanedioate => meso-2,6-Diaminoheptanedioate  (unknownCompartment3)
   Genes: AT3G53580

7. meso-2,6-Diaminoheptanedioate carboxy-lyase (R00451_c)
   meso-2,6-Diaminoheptanedioate => CO2_c + L-Lysine  (unknownCompartment3)
   Genes: AT3G14390 or AT5G11880

8. L-Lysine:tRNALys ligase (AMP-forming) (R03658N_c)
   ATP_c + L-Lysine + tRNA(Lys)_c => AMP_c + L-Lysyl-tRNA(Lys)_c + Pyrophosphate_c  (unknownCompartment3)
   Genes: ATKRS-1 or OVA5

9. 2,3,4,5-Tetrahydrodipicolinate:NAD+ oxidoreductase (R04198_c)
   H+_c + L-2,3-Dihydrodipicolinate + NADH => 2,3,4,5-Tetrahydrodipicolinate + NAD+  (unknownCompartment3)
   Genes: CRR1